Model Exported from COBRA Toolbox (emilpaulitz/PCM): sulfur assimilation
Organism: Arabidopsis thaliana
3 reactions and 19 genes.

1. APS reductase, EC 1.8.4.9
   2 Glutathione + Adenosine 5-phosphosulfate => Adenosine 5-monophosphate + 2 H+, proton + Sulfite + Glutathione disulfide  (chloroplast)
   Genes: LOC122020514 or LOC122024581

2. ATP sulfurylase, EC 2.7.7.4
   Adenosine 5-triphosphate + Sulfate + H+, proton => Diphosphate, Pyrophosphate + Adenosine 5-phosphosulfate  (chloroplast)
   Genes: LOC121982334 or LOC121986218 or LOC121992911 or LOC121996908 or LOC122042808 or LOC122047324 or lcl_NC_055988.1_prot_XP_042459055.1_4138 or lcl_NC_055989.1_prot_XP_042464444.1_4195 or lcl_NC_055994.1_prot_XP_042391284.1_4275 or lcl_NC_055995.1_prot_XP_042396013.1_4341 or lcl_NC_055996.1_prot_XP_042403481.1_2391 or lcl_NC_055997.1_prot_XP_042406996.1_2329

3. SO3 reductase, EC 1.8.7.1
   7 H+, proton + Sulfite + 6 Reduced ferredoxin => 3 H2O, water + 6 Oxidized ferredoxin + Hydrosulfide  (chloroplast)
   Genes: LOC121983805 or LOC122027213 or LOC122027230 or LOC122031891 or LOC122034475

Genes: LOC122020514, LOC122024581, LOC121982334, LOC121986218, LOC121992911, LOC121996908, LOC122042808, LOC122047324, lcl_NC_055988.1_prot_XP_042459055.1_4138, lcl_NC_055989.1_prot_XP_042464444.1_4195, lcl_NC_055994.1_prot_XP_042391284.1_4275, lcl_NC_055995.1_prot_XP_042396013.1_4341, lcl_NC_055996.1_prot_XP_042403481.1_2391, lcl_NC_055997.1_prot_XP_042406996.1_2329, LOC121983805, LOC122027213, LOC122027230, LOC122031891, LOC122034475